A KEGG organism pathway
Organism: Streptomyces sp. CNQ-509 (Prokaryotes > Bacteria > Actinomycetota > Streptomyces)
The steps and any description are KEGG's general ones. This genome's genes are matched to them by orthology.

[Interactions and regulation (reference wiring, genes placed by orthology)]
- AA958_01590 [ptsI] activates AA958_26880 [ptsH] by phosphorylation.
- AA958_26880 [ptsH] activates AA958_01585 [crr] by phosphorylation.
- AA958_01585 [crr] is linked to D-Glucose 6-phosphate (relation type not given).
- AA958_01585 [crr] is linked to Maltose 6'-phosphate/D-Glucose 6-phosphate (relation type not given).
- AA958_01585 [crr] is linked to Arbutin 6-phosphate/Salicin 6-phosphate/6-Phospho-beta-D-glucosyl-(1,4)-D-glucose (relation type not given).
- AA958_01585 [crr] is linked to N-Acetylmuramic acid 6-phosphate (relation type not given).
- AA958_01585 [crr] is linked to alpha,alpha'-Trehalose 6-phosphate (relation type not given).
- D-Glucose is linked to AA958_01585 [crr] (relation type not given).
- Maltose/D-Glucose is linked to AA958_01585 [crr] (relation type not given).
- Arbutin/Salicin/Cellobiose is linked to AA958_01585 [crr] (relation type not given).
- alpha,alpha-Trehalose is linked to AA958_01585 [crr] (relation type not given).
- N-Acetylmuramate is linked to AA958_01585 [crr] (relation type not given).

[Genes]
- AA958_01590: phosphoenolpyruvate-protein phosphotransferase [K08483; EC 2.7.3.9]
- AA958_26880: phosphocarrier protein HPr [K02784]
- AA958_01585: PTS glucose transporter subunit IIA [K02777; EC 2.7.1.-]

The pathway described above: Phosphotransferase system (PTS) - Streptomyces sp. CNQ-509
KEGG pathway strc02060
Class: Environmental Information Processing > Membrane transport
